Pathway: Bacterial chemotaxis - Haemophilus influenzae F3047 (nontypeable)
KEGG pathway hil02030
Organism: Haemophilus influenzae F3047 (nontypeable) (Prokaryotes > Bacteria > other Gammaproteobacteria > Haemophilus)
The steps and any description are KEGG's general ones. This genome's genes are matched to them by orthology.
Class: Cellular Processes > Cell motility

Interactions and regulation (reference wiring, genes placed by orthology)
D-Ribose activates HICON_09130 [rbsB].
D-Galactose activates HICON_05820 [mglB].
Dipeptide activates hbpA.

Genes
HICON_09130: D-ribose transporter subunit [K10439]
HICON_05820: D-galactose-binding periplasmic protein precursor [K10540]
hbpA (HICON_05510): heme-binding lipoprotein [K12368]
